PHAs Metabolism in an organism or community that the file does not name
Subsystem of CA1 (SystemsBioinformatics/pub-data), a genome-scale metabolic model of an organism or community that the file does not name. It holds 16 reactions and 1 gene.
The model file names no subsystems; reactions are grouped by the subsystem or pathway that their identifiers have in BiGG, VMH, KEGG or MetaCyc, so a group may be only a fragment of its pathway.

1. 3 Hydroxyacyl ACPCoA Transacylase (R_3HAACOAT100)
   CoA + (R)-3-Hydroxydecanoyl-[acyl-carrier protein] <-> Acyl carrier protein + (R)-Hydroxydecanoyl-CoA  (cytosol)
   Note: MetaNetX (MNX) Equation: MNXR68160

2. PHAPC100 (R_PHAPC100)
   (R)-Hydroxydecanoyl-CoA + Medium-chain length Polyhydroxyalkanoate growing. -> CoA + C10:0-Medium-chain length Polyhydroxyalkanoate.  (cytosol)
   Genes: BP1149
   Note: MetaNetX (MNX) Equation: MNXR68746

3. DPHAPC100 (R_DPHAPC100)
   CoA + C10:0-Medium-chain length Polyhydroxyalkanoate. -> (R)-Hydroxydecanoyl-CoA + Medium-chain length Polyhydroxyalkanoate growing.  (cytosol)
   Note: MetaNetX (MNX) Equation: MNXR68746

4. 3R  3 Hydroxyacyl CoANADP oxidoreductase (R_RHACOAR100), EC 1.1.1.36
   H+ + NADPH + 3-Oxodecanoyl-CoA <-> NADP+ + (R)-Hydroxydecanoyl-CoA  (cytosol)
   Note: MetaNetX (MNX) Equation: MNXR69853

5. PHAPC120 (R_PHAPC120)
   (R)-3-Hydroxydodecanoyl-CoA + Medium-chain length Polyhydroxyalkanoate growing. -> CoA + C12:0-Medium-chain length Polyhydroxyalkanoate.  (cytosol)
   Genes: BP1149
   Note: MetaNetX (MNX) Equation: MNXR68747

6. DPHAPC120 (R_DPHAPC120)
   CoA + C12:0-Medium-chain length Polyhydroxyalkanoate. -> (R)-3-Hydroxydodecanoyl-CoA + Medium-chain length Polyhydroxyalkanoate growing.  (cytosol)
   Note: MetaNetX (MNX) Equation: MNXR68747

7. PHAPC121 (R_PHAPC121)
   (R)-Hydroxydodecanoyl-5-en-CoA + Medium-chain length Polyhydroxyalkanoate growing. -> CoA + C12:1-Medium-chain length Polyhydroxyalkanoate.  (cytosol)
   Genes: BP1149
   Note: MetaNetX (MNX) Equation: MNXR68748

8. DPHAPC121 (R_DPHAPC121)
   CoA + C12:1-Medium-chain length Polyhydroxyalkanoate. -> (R)-Hydroxydodecanoyl-5-en-CoA + Medium-chain length Polyhydroxyalkanoate growing.  (cytosol)
   Note: MetaNetX (MNX) Equation: MNXR68748

9. PHAPC140 (R_PHAPC140)
   (R)-3-hydroxytetradecanoyl-coa + Medium-chain length Polyhydroxyalkanoate growing. -> CoA + C14:0-Medium-chain length Polyhydroxyalkanoate.  (cytosol)
   Genes: BP1149
   Note: MetaNetX (MNX) Equation: MNXR68749

10. DPHAPC140 (R_DPHAPC140)
   CoA + C14:0-Medium-chain length Polyhydroxyalkanoate. -> (R)-3-hydroxytetradecanoyl-coa + Medium-chain length Polyhydroxyalkanoate growing.  (cytosol)
   Note: MetaNetX (MNX) Equation: MNXR68749

11. PHAPC141 (R_PHAPC141)
   (R)-3-hydroxy-cis-myristol-7-eoyl-CoA + Medium-chain length Polyhydroxyalkanoate growing. -> CoA + C14:1-Medium-chain length Polyhydroxyalkanoate.  (cytosol)
   Genes: BP1149
   Note: MetaNetX (MNX) Equation: MNXR68750

12. DPHAPC141 (R_DPHAPC141)
   CoA + C14:1-Medium-chain length Polyhydroxyalkanoate. -> (R)-3-hydroxy-cis-myristol-7-eoyl-CoA + Medium-chain length Polyhydroxyalkanoate growing.  (cytosol)
   Note: MetaNetX (MNX) Equation: MNXR68750

13. PHAPC60 (R_PHAPC60)
   (R)-Hydroxyhexanoyl-CoA + Medium-chain length Polyhydroxyalkanoate growing. -> CoA + C6:0-Medium-chain length Polyhydroxyalkanoate  (cytosol)
   Genes: BP1149
   Note: MetaNetX (MNX) Equation: MNXR68751

14. DPHAPC60 (R_DPHAPC60)
   CoA + C6:0-Medium-chain length Polyhydroxyalkanoate -> (R)-Hydroxyhexanoyl-CoA + Medium-chain length Polyhydroxyalkanoate growing.  (cytosol)
   Note: MetaNetX (MNX) Equation: MNXR68751

15. PHAPC80 (R_PHAPC80)
   (R)-Hydroxyoctanoyl-CoA + Medium-chain length Polyhydroxyalkanoate growing. -> CoA + C8:0-Medium-chain length Polyhydroxyalkanoate.  (cytosol)
   Genes: BP1149
   Note: MetaNetX (MNX) Equation: MNXR68752

16. DPHAPC80 (R_DPHAPC80)
   CoA + C8:0-Medium-chain length Polyhydroxyalkanoate. -> (R)-Hydroxyoctanoyl-CoA + Medium-chain length Polyhydroxyalkanoate growing.  (cytosol)
   Note: MetaNetX (MNX) Equation: MNXR68752